# Cardiolipin Biosynthesis CL(14:0/18:0/20:0/20:3(5Z,8Z,11Z)) (SMP0083049, PW084067)

Organism: Caenorhabditis elegans
Category: Metabolic

## Steps
1. NADH + Dihydroxyacetone phosphate + Hydrogen Ion => NAD + Glycerol 3-phosphate; enzyme: Glycerol-3-phosphate dehydrogenase [NAD(+)], cytoplasmic (gpdh-2)
2. Tetradecanoyl-CoA + Glycerol 3-phosphate => Coenzyme A + LPA(14:0/0:0); enzyme: Probable glycerol-3-phosphate acyltransferase, mitochondrial (acl-6)
3. Stearoyl-CoA + LPA(14:0/0:0) => Coenzyme A + PA(14:0/18:0); enzyme: Putative 1-acyl-sn-glycerol-3-phosphate acyltransferase acl-1 (acl-1)
4. Transport: PA(14:0/18:0) [Mitochondrial Outer Membrane] => PA(14:0/18:0) [Mitochondrial Inner Membrane]
5. Cytidine triphosphate + PA(14:0/18:0) => CDP-DG(14:0/18:0) + Pyrophosphate; enzyme: Phosphatidate cytidylyltransferase (cdgs-1); EC 2.7.7.41
6. CDP-DG(14:0/18:0) + Glycerol 3-phosphate => Cytidine monophosphate + PGP(14:0/18:0); enzyme: CDP-diacylglycerol--glycerol-3-phosphate 3-phosphatidyltransferase (pgs-1); EC 2.7.8.5
7. Water + PGP(14:0/18:0) => PG(14:0/18:0) + Phosphate; enzyme: Uncharacterized protein (F13D11.3)
8. PG(14:0/18:0) + CDP-DG(20:0/20:3(5Z,8Z,11Z)) => Cytidine monophosphate + CL(14:0/18:0/20:0/20:3(5Z,8Z,11Z)); enzyme: Probable cardiolipin synthase (CMP-forming) (crls-1)

## Linked pathways
Glycolysis via Dihydroxyacetone phosphate

## Proteins
Probable glycerol-3-phosphate dehydrogenase 2 (gpdh-2, P34517); Probable cardiolipin synthase (CMP-forming) (crls-1, O01916); Uncharacterized protein (F13D11.3, Q19388); CDP-diacylglycerol--glycerol-3-phosphate 3-phosphatidyltransferase (pgs-1, Q9BL79); Phosphatidate cytidylyltransferase (cdgs-1, P53439); Putative 1-acyl-sn-glycerol-3-phosphate acyltransferase acl-1 (acl-1, Q93841); Probable glycerol-3-phosphate acyltransferase, mitochondrial (acl-6, Q22949)

## Metabolites
CDP-DG(14:0/18:0); CDP-DG(20:0/20:3(5Z,8Z,11Z)); CL(14:0/18:0/20:0/20:3(5Z,8Z,11Z)); Coenzyme A; Cytidine monophosphate; Cytidine triphosphate; Dihydroxyacetone phosphate; Glycerol 3-phosphate; Hydrogen Ion; LPA(14:0/0:0); NAD; NADH; PA(14:0/18:0); PG(14:0/18:0); PGP(14:0/18:0); Phosphate; Pyrophosphate; Stearoyl-CoA; Tetradecanoyl-CoA; Water

## Description
Cardiolipin (CL) is an important component of the inner mitochondrial membrane where it constitutes about 20% of the total lipid composition. It is essential for the optimal function of numerous enzymes that are involved in mitochondrial energy metabolism (Wikipedia). Cardiolipin biosynthesis occurs mainly in the mitochondria, but there also exists an alternative synthesis route for CDP-diacylglycerol that takes place in the endoplasmic reticulum. This second route may supplement this pathway. All membrane-localized enzymes are coloured dark green in the image. First, dihydroxyacetone phosphate (or glycerone phosphate) from glycolysis is used by the cytosolic enzyme glycerol-3-phosphate dehydrogenase [NAD(+)] to synthesize sn-glycerol 3-phosphate. Second, the mitochondrial outer membrane enzyme glycerol-3-phosphate acyltransferase esterifies an acyl-group to the sn-1 position of sn-glycerol 3-phosphate to form 1-acyl-sn-glycerol 3-phosphate (lysophosphatidic acid or LPA). Third, the enzyme 1-acyl-sn-glycerol-3-phosphate acyltransferase converts LPA into phosphatidic acid (PA or 1,2-diacyl-sn-glycerol 3-phosphate) by esterifying an acyl-group to the sn-2 position of the glycerol backbone. PA is then transferred to the inner mitochondrial membrane to continue cardiolipin synthesis. Fourth, magnesium-dependent phosphatidate cytidylyltransferase catalyzes the conversion of PA into CDP-diacylglycerol. Fifth, CDP-diacylglycerol--glycerol-3-phosphate 3-phosphatidyltransferase synthesizes phosphatidylglycerophosphate (PGP). Sixth, phosphatidylglycerophosphatase and protein-tyrosine phosphatase dephosphorylates PGP to form phosphatidylglycerol (PG). Last, cardiolipin synthase catalyzes the synthesis of cardiolipin by transferring a phosphatidyl group from a second CDP-diacylglycerol to PG.